L-valine degradation I in an organism or community that the file does not name
Subsystem of SRR22360846_bin.1 (ParkinsonLab/Chicken_microbiome), a genome-scale metabolic model of an organism or community that the file does not name. It holds 3 reactions and 1 gene.

1. 2-Methyl-3-oxopropanoate:NAD+ oxidoreductase (CoA-propanoylating), EC 1.2.1.27
   NAD + CoA + 3-Oxo-2-methylpropanoate -> NADH + CO2 + Propionyl-CoA  (cytosol)
   Genes: k141_73194_12481_11060

2. 3-Oxopropanoate:NAD+ oxidoreductase (decarboxylating, CoA-acetylating), EC 1.2.1.27
   H2O + NAD + CoA + 3-Oxo-2-methylpropanoate -> H+ + NADH + Propionyl-CoA + H2CO3  (cytosol)
   Genes: k141_73194_12481_11060

3. (S)-Methylmalonate semialdehyde:NAD+ oxidoreductase (CoA-propanoylating), EC 1.2.1.27
   NAD + CoA + (2S)-2-methyl-3-oxopropanoate -> NADH + CO2 + Propionyl-CoA  (cytosol)
   Genes: k141_73194_12481_11060